Tetracycline biosynthesis - Streptomyces sp. 4F
KEGG pathway strf00253
Organism: Streptomyces sp. 4F (Prokaryotes > Bacteria > Actinomycetota > Streptomyces)
Projected from a reference pathway through KEGG orthologs, so not all of it need apply to this organism.
Class: Metabolism > Metabolism of terpenoids and polyketides

Reactions
- Pretetramid => 6-Methylpretetramide. S-Adenosyl-L-methionine + Pretetramid <=> S-Adenosyl-L-homocysteine + 6-Methylpretetramide (R09189, EC 2.1.1.-). Catalysed by C-methyltransferase: ASR50_04950.
- Malonyl-CoA + Malonamoyl-[acyl-carrier protein] => 18-Carbamoyl-3,5,7,9,11,13,15,17-octaoxooctadecanoyl-[acp]. Malonamoyl-[acyl-carrier protein] + 8 Malonyl-CoA <=> 18-Carbamoyl-3,5,7,9,11,13,15,17-octaoxooctadecanoyl-[acp] + 8 CO2 + 8 CoA (R11516, EC 2.3.1.260). Catalysed by minimal PKS ketosynthase (KS/KS alpha): ASR50_01175, ASR50_34265; minimal PKS chain-length factor (CLF/KS beta): ASR50_01170, ASR50_34270; minimal PKS acyl carrier protein: ASR50_01165, ASR50_34275.
- 18-Carbamoyl-3,5,7,9,11,13,15,17-octaoxooctadecanoyl-[acp] => C-9 Reduced nonaketamide. 18-Carbamoyl-3,5,7,9,11,13,15,17-octaoxooctadecanoyl-[acp] + NADPH + H+ <=> C-9 Reduced nonaketamide + NADP+ (R06642, EC 1.1.1.-). Catalysed by ketoreductase: ASR50_01285, ASR50_34160.

Modules complete in this genome
- Type II polyketide backbone biosynthesis, acyl-CoA + malonyl-CoA => polyketide (M00778)
